Pyruvate metabolism in Gardnerella vaginalis
Subsystem of 2702.481 (emmamglass/bacterialvaginosis_interactions), a genome-scale metabolic model of Gardnerella vaginalis. It holds 4 reactions and 4 genes.
The model file names no subsystems; reactions are grouped by the subsystem or pathway that their identifiers have in BiGG, VMH, KEGG or MetaCyc, so a group may be only a fragment of its pathway.
The model names genes by KEGG entries, such as ptt:VY86_02615. These are probably homologs, not this organism's own genes.

reaction | equation | compartment | EC | gene rule | PMID
Glyoxalase Ii | (R)-S-Lactoylglutathione + H2O <=> GSH + D-Lactate + H+ | cytosol | 3.1.2.6 | ptt:VY86_02615 | -
NTP:pyruvate O2-phosphotransferase | NTP + Pyruvate <=> NDP + Phosphoenolpyruvate + H+ | cytosol | 2.7.1.40 | gvg:HMPREF0421_20976 | -
Phosphoenolpyruvate Carboxylase | Phosphoenolpyruvate + H2O + CO2 <=> Oxaloacetate + Phosphate + H+ | cytosol | 4.1.1.31 | gvh:HMPREF9231_0029 | -
Pyruvate Formate Lyase | CoA + Pyruvate <=> Acetyl-CoA + Formate | cytosol | 2.3.1.54 | gvg:HMPREF0421_20633 | -

Genes: gvh:HMPREF9231_0029, ptt:VY86_02615, gvg:HMPREF0421_20976, gvg:HMPREF0421_20633